Pathway: Metabolic pathways - Yersinia pestis Angola (part 3 of 9)
KEGG pathway ypg01100
Organism: Yersinia pestis Angola (Prokaryotes > Bacteria > Enterobacteria > Yersinia)
The steps and any description are KEGG's general ones. This genome's genes are matched to them by orthology.

Glyoxylate cycle (module M00012, complete in this genome)
(1) Acetyl-CoA + Oxaloacetate <=> Citrate. Reaction R00351 (gltA), as in step 1 of module M00009.
(2) Citrate <=> cis-Aconitate. Reaction R01325 (acnA, acnB), as in step 2 of module M00009.
(3) cis-Aconitate <=> Isocitrate. Reaction R01900 (acnA, acnB), as in step 2 of module M00009.
(4) Isocitrate <=> Glyoxylate. Isocitrate <=> Succinate + Glyoxylate (R00479, EC 4.1.3.1). Catalysed by isocitrate/methylisocitrate lyase: aceA (YpAngola_A0640).
(5) Acetyl-CoA + Glyoxylate <=> (S)-Malate. (S)-Malate + CoA <=> Acetyl-CoA + H2O + Glyoxylate (R00472, EC 2.3.3.9). Catalysed by malate synthase: aceB (YpAngola_A0639).
(6) (S)-Malate <=> Oxaloacetate. Reaction R00342 (mdh), as in step 10 of module M00009.

Und-P-alpha-L-Ara4N biosynthesis, UDP-Glc => UDP-L-Ara4FN => Und-P-alpha-L-Ara4N (module M00761, complete in this genome)
(1) UDP-glucose <=> UDP-glucuronate. UDP-glucose + H2O + 2 NAD+ <=> UDP-glucuronate + 2 NADH + 2 H+ (R00286, EC 1.1.1.22). Catalysed by UDPglucose 6-dehydrogenase: YpAngola_A2330.
(2) UDP-glucuronate <=> UDP-L-Ara4O. UDP-glucuronate + NAD+ <=> UDP-L-Ara4O + CO2 + NADH + H+ (R07658, EC 1.1.1.305). Catalysed by UDP-4-amino-4-deoxy-L-arabinose formyltransferase / UDP-glucuronic acid dehydrogenase (UDP-4-keto-hexauronic acid decarboxylating): arnA (YpAngola_A2610).
(3) UDP-L-Ara4O <=> UDP-L-Ara4N. UDP-L-Ara4O + L-Glutamate <=> UDP-L-Ara4N + 2-Oxoglutarate (R07659, EC 2.6.1.87). Catalysed by UDP-4-amino-4-deoxy-L-arabinose-oxoglutarate aminotransferase: arnB (YpAngola_A2612).
(4) UDP-L-Ara4N <=> UDP-L-Ara4FN. 10-Formyltetrahydrofolate + UDP-L-Ara4N <=> Tetrahydrofolate + UDP-L-Ara4FN (R07660, EC 2.1.2.13). Catalysed by UDP-4-amino-4-deoxy-L-arabinose formyltransferase / UDP-glucuronic acid dehydrogenase (UDP-4-keto-hexauronic acid decarboxylating): arnA.
(5) UDP-L-Ara4FN <=> Undecaprenyl phosphate alpha-L-Ara4FN. UDP-L-Ara4FN + di-trans,poly-cis-Undecaprenyl phosphate <=> Undecaprenyl phosphate alpha-L-Ara4FN + UDP (R07661, EC 2.4.2.53). Catalysed by undecaprenyl-phosphate 4-deoxy-4-formamido-L-arabinose transferase: YpAngola_A2611.
(6) Undecaprenyl phosphate alpha-L-Ara4FN <=> Undecaprenyl phosphate alpha-L-Ara4N. Undecaprenyl phosphate alpha-L-Ara4FN + H2O <=> Undecaprenyl phosphate alpha-L-Ara4N + Formate (R07662, EC 3.5.1.-). Catalysed by undecaprenyl phosphate-alpha-L-ara4FN deformylase: YpAngola_A2609.

Pyrimidine deoxyribonucleotide biosynthesis, UDP => dTTP (module M00938, complete in this genome)
(1) UDP <=> dUDP. Reaction R02018 (YpAngola_0034, nrdA, YpAngola_A3538, nrdB, YpAngola_A1314, YpAngola_A3537), as in step 7 of module M00053.
(2) dUDP <=> dUTP. Reaction R02331 (ndk), as in step 8 of module M00053.
(3) dUTP <=> dUMP. dUTP + H2O <=> dUMP + Diphosphate (R02100, EC 3.6.1.23). Catalysed by dUTP diphosphatase: dut (YpAngola_A0053).
(4) dUMP <=> dTMP. dUMP + 5,10-Methylenetetrahydrofolate <=> Dihydrofolate + dTMP (R02101, EC 2.1.1.45). Catalysed by thymidylate synthase: thyA (YpAngola_A3238).
(5) dTMP <=> dTDP. ATP + dTMP <=> ADP + dTDP (R02094, EC 2.7.4.9). Catalysed by dTMP kinase: tmk (YpAngola_A3493).
(6) dTDP <=> dTTP. ATP + dTDP <=> ADP + dTTP (R02093, EC 2.7.4.6). Catalysed by nucleoside-diphosphate kinase: ndk.

Ornithine biosynthesis, glutamate => ornithine (module M00028, complete in this genome)
(1) L-Glutamate <=> N-Acetyl-L-glutamate. Acetyl-CoA + L-Glutamate <=> CoA + N-Acetyl-L-glutamate (R00259, EC 2.3.1.1). Catalysed by amino-acid N-acetyltransferase: argA (YpAngola_A3229).
(2) N-Acetyl-L-glutamate <=> N-Acetyl-L-glutamate 5-phosphate. ATP + N-Acetyl-L-glutamate <=> ADP + N-Acetyl-L-glutamate 5-phosphate (R02649, EC 2.7.2.8). Catalysed by acetylglutamate kinase: argB (YpAngola_A3897).
(3) N-Acetyl-L-glutamate 5-phosphate <=> N-Acetyl-L-glutamate 5-semialdehyde. N-Acetyl-L-glutamate 5-semialdehyde + Orthophosphate + NADP+ <=> N-Acetyl-L-glutamate 5-phosphate + NADPH + H+ (R03443, EC 1.2.1.38). Catalysed by N-acetyl-gamma-glutamyl-phosphate reductase: argC (YpAngola_A3898).
(4) N-Acetyl-L-glutamate 5-semialdehyde <=> N-Acetylornithine. N-Acetylornithine + 2-Oxoglutarate <=> N-Acetyl-L-glutamate 5-semialdehyde + L-Glutamate (R02283, EC 2.6.1.11). Catalysed by acetylornithine/N-succinyldiaminopimelate aminotransferase: argD.
(5) N-Acetylornithine <=> L-Ornithine. N-Acetylornithine + H2O <=> Acetate + L-Ornithine (R00669, EC 3.5.1.16). Catalysed by acetylornithine deacetylase: argE (YpAngola_A3899).

Guanine ribonucleotide biosynthesis, IMP => GDP,GTP (module M00050, complete in this genome)
(1) IMP <=> Xanthosine 5'-phosphate. IMP + NAD+ + H2O <=> Xanthosine 5'-phosphate + NADH + H+ (R01130, EC 1.1.1.205). Catalysed by IMP dehydrogenase: guaB (YpAngola_A0409).
(2) Xanthosine 5'-phosphate <=> GMP. ATP + Xanthosine 5'-phosphate + Ammonia <=> AMP + Diphosphate + GMP (R01230, EC 6.3.5.2). Catalysed by GMP synthase (glutamine-hydrolysing): guaA (YpAngola_A0408). Alternatively: ATP + Xanthosine 5'-phosphate + L-Glutamine + H2O <=> AMP + Diphosphate + GMP + L-Glutamate (R01231, EC 6.3.5.2). Catalysed by GMP synthase (glutamine-hydrolysing): guaA.
(3) GMP <=> GDP. ATP + GMP <=> ADP + GDP (R00332, EC 2.7.4.8). Catalysed by guanylate kinase: gmk (YpAngola_A0045).
(4) GDP <=> GTP. ATP + GDP <=> ADP + GTP (R00330, EC 2.7.4.6). Catalysed by nucleoside-diphosphate kinase: ndk.

Pyrimidine ribonucleotide biosynthesis, UMP => UDP/UTP,CDP/CTP (module M00052, complete in this genome)
(1) UMP <=> UDP. ATP + UMP <=> ADP + UDP (R00158, EC 2.7.4.22). Catalysed by uridylate kinase: pyrH (YpAngola_A3433).
(2) UDP <=> UTP. ATP + UDP <=> ADP + UTP (R00156, EC 2.7.4.6). Catalysed by nucleoside-diphosphate kinase: ndk.
(3) UTP <=> CTP. ATP + UTP + Ammonia <=> ADP + Orthophosphate + CTP (R00571, EC 6.3.4.2). Catalysed by CTP synthase: pyrG (YpAngola_A0980). Alternatively: ATP + UTP + L-Glutamine + H2O <=> ADP + Orthophosphate + CTP + L-Glutamate (R00573, EC 6.3.4.2). Catalysed by CTP synthase: pyrG.
(4) CTP <=> CDP. ATP + CDP <=> ADP + CTP (R00570, EC 2.7.4.6). Catalysed by nucleoside-diphosphate kinase: ndk.

Glucuronate degradation, glucuronate => pyruvate + glyceraldehyde-3P (module M00061, complete in this genome)
(1) D-Glucuronate <=> D-Fructuronate (R01482, EC 5.3.1.12). Catalysed by glucuronate isomerase: uxaC (YpAngola_A1104).
(2) D-Fructuronate <=> D-Mannonate. D-Mannonate + NAD+ <=> D-Fructuronate + NADH + H+ (R02454, EC 1.1.1.57). Catalysed by fructuronate reductase: YpAngola_A1507.
(3) D-Mannonate <=> 2-Dehydro-3-deoxy-D-gluconate. D-Mannonate <=> 2-Dehydro-3-deoxy-D-gluconate + H2O (R05606, EC 4.2.1.8). Catalysed by mannonate dehydratase: uxuA (YpAngola_A1509).
(4) 2-Dehydro-3-deoxy-D-gluconate <=> 2-Dehydro-3-deoxy-6-phospho-D-gluconate. ATP + 2-Dehydro-3-deoxy-D-gluconate <=> ADP + 2-Dehydro-3-deoxy-6-phospho-D-gluconate (R01541, EC 2.7.1.45). Catalysed by 2-dehydro-3-deoxygluconokinase: kdgK (YpAngola_A4070).
(5) 2-Dehydro-3-deoxy-6-phospho-D-gluconate <=> Pyruvate + D-Glyceraldehyde 3-phosphate. 2-Dehydro-3-deoxy-6-phospho-D-gluconate <=> D-Glyceraldehyde 3-phosphate + Pyruvate (R05605, EC 4.1.2.14). Catalysed by 2-dehydro-3-deoxyphosphogluconate aldolase / (4S)-4-hydroxy-2-oxoglutarate aldolase: eda (YpAngola_A2411).

ADP-LDmanHep biosynthesis, sedoheptulose-7P => ADP-LDmanHep (module M00064, complete in this genome)
(1) Sedoheptulose 7-phosphate <=> D-glycero-beta-D-manno-Heptose 7-phosphate (R05645, EC 5.3.1.28). Catalysed by D-sedoheptulose 7-phosphate isomerase: gmhA1 (YpAngola_A3320).
(2) D-glycero-beta-D-manno-Heptose 7-phosphate <=> D-glycero-beta-D-manno-Heptose 1,7-bisphosphate. ATP + D-glycero-beta-D-manno-Heptose 7-phosphate <=> ADP + D-glycero-beta-D-manno-Heptose 1,7-bisphosphate (R05646, EC 2.7.1.167). Catalysed by D-beta-D-heptose 7-phosphate kinase / D-beta-D-heptose 1-phosphate adenosyltransferase: hldE (YpAngola_A0292).
(3) D-glycero-beta-D-manno-Heptose 1,7-bisphosphate <=> D-glycero-beta-D-manno-Heptose 1-phosphate. D-glycero-beta-D-manno-Heptose 1,7-bisphosphate + H2O <=> D-glycero-beta-D-manno-Heptose 1-phosphate + Orthophosphate (R05647, EC 3.1.3.82). Catalysed by D-glycero-D-manno-heptose 1,7-bisphosphate phosphatase: gmhB (YpAngola_A3404).
(4) D-glycero-beta-D-manno-Heptose 1-phosphate <=> ADP-D-glycero-beta-D-manno-heptose. ATP + D-glycero-beta-D-manno-Heptose 1-phosphate <=> Diphosphate + ADP-D-glycero-beta-D-manno-heptose (R05644, EC 2.7.7.70). Catalysed by D-beta-D-heptose 7-phosphate kinase / D-beta-D-heptose 1-phosphate adenosyltransferase: hldE.
(5) ADP-D-glycero-beta-D-manno-heptose <=> ADP-L-glycero-beta-D-manno-heptose (R05176, EC 5.1.3.20). Catalysed by ADP-L-glycero-D-manno-heptose 6-epimerase: rfaD (YpAngola_A0064).

Histidine degradation, histidine => N-formiminoglutamate => glutamate (module M00045, complete in this genome)
(1) L-Histidine <=> Urocanate. L-Histidine <=> Urocanate + Ammonia (R01168, EC 4.3.1.3). Catalysed by histidine ammonia-lyase: hutH (YpAngola_A4137).
(2) Urocanate <=> 4-Imidazolone-5-propanoate. 4-Imidazolone-5-propanoate <=> Urocanate + H2O (R02914, EC 4.2.1.49). Catalysed by urocanate hydratase: hutU (YpAngola_A4138).
(3) 4-Imidazolone-5-propanoate <=> N-Formimino-L-glutamate. 4-Imidazolone-5-propanoate + H2O <=> N-Formimino-L-glutamate (R02288, EC 3.5.2.7). Catalysed by imidazolonepropionase: hutI (YpAngola_A2512).
(4) N-Formimino-L-glutamate <=> N-Formyl-L-glutamate. N-Formimino-L-glutamate + H2O <=> N-Formyl-L-glutamate + Ammonia (R02286, EC 3.5.3.13). Catalysed by formimidoylglutamate deiminase: hutF (YpAngola_A2510).
(5) N-Formyl-L-glutamate <=> L-Glutamate. N-Formyl-L-glutamate + H2O <=> Formate + L-Glutamate (R00525, EC 3.5.1.68). Catalysed by N-formylglutamate deformylase: hutG (YpAngola_A2513).

NAD biosynthesis, aspartate => quinolinate => NAD (module M00115, complete in this genome)
(1) L-Aspartate <=> Iminoaspartate. L-Aspartate + Oxygen <=> Iminoaspartate + Hydrogen peroxide (R00481, EC 1.4.3.16). Catalysed by L-aspartate oxidase: nadB (YpAngola_A3603).
(2) Iminoaspartate <=> Quinolinate. Quinolinate + 2 H2O + Orthophosphate <=> Iminoaspartate + Glycerone phosphate (R04292, EC 2.5.1.72). Catalysed by quinolinate synthase: nadA (YpAngola_A1403).
(3) Quinolinate <=> Nicotinate D-ribonucleotide. Nicotinate D-ribonucleotide + Diphosphate + CO2 <=> Quinolinate + 5-Phospho-alpha-D-ribose 1-diphosphate (R03348, EC 2.4.2.19). Catalysed by nicotinate-nucleotide pyrophosphorylase (carboxylating): nadC (YpAngola_A1040).
(4) Nicotinate D-ribonucleotide <=> Deamino-NAD+. ATP + Nicotinate D-ribonucleotide <=> Diphosphate + Deamino-NAD+ (R03005, EC 2.7.7.1, 2.7.7.18). Catalysed by nicotinate-nucleotide adenylyltransferase: nadD (YpAngola_A1845); HTH-type transcriptional regulator, transcriptional repressor of NAD biosynthesis genes: YpAngola_A0824.
(5) Deamino-NAD+ <=> NAD+. ATP + Deamino-NAD+ + L-Glutamine + H2O <=> AMP + Diphosphate + NAD+ + L-Glutamate (R00257, EC 6.3.5.1). Catalysed by NAD+ synthase (glutamine-hydrolysing): YpAngola_A3630.

Pantothenate biosynthesis, valine/L-aspartate => pantothenate (module M00119, complete in this genome)
(1) L-Valine <=> 3-Methyl-2-oxobutanoic acid. Reaction R01214 (ilvE), as in step 5 of module M00019.
(2) 3-Methyl-2-oxobutanoic acid <=> 2-Dehydropantoate. 5,10-Methylenetetrahydrofolate + 3-Methyl-2-oxobutanoic acid + H2O <=> Tetrahydrofolate + 2-Dehydropantoate (R01226, EC 2.1.2.11). Catalysed by 3-methyl-2-oxobutanoate hydroxymethyltransferase: panB (YpAngola_A1011).
(3) 2-Dehydropantoate <=> (R)-Pantoate. (R)-Pantoate + NADP+ <=> 2-Dehydropantoate + NADPH + H+ (R02472, EC 1.1.1.169). Catalysed by 2-dehydropantoate 2-reductase: panE (YpAngola_A3068).
(4) New starting compound: L-Aspartate <=> beta-Alanine. L-Aspartate <=> beta-Alanine + CO2 (R00489, EC 4.1.1.11). Catalysed by aspartate 1-decarboxylase: panD (YpAngola_A1013).
(5) (R)-Pantoate + beta-Alanine <=> Pantothenate. ATP + (R)-Pantoate + beta-Alanine <=> AMP + Diphosphate + Pantothenate (R02473, EC 6.3.2.1). Catalysed by pantoate--beta-alanine ligase: panC (YpAngola_A1012).

Pentose phosphate pathway, non-oxidative phase, fructose-6P => ribose-5P (module M00007, complete in this genome)
(1) D-Fructose 6-phosphate + D-Glyceraldehyde 3-phosphate <=> D-Erythrose 4-phosphate + D-Xylulose 5-phosphate (R01067, EC 2.2.1.1). Catalysed by transketolase: YpAngola_A0910, YpAngola_A0911, tkt (YpAngola_A3352).
(2) D-Erythrose 4-phosphate + D-Fructose 6-phosphate <=> Sedoheptulose 7-phosphate + D-Glyceraldehyde 3-phosphate. Sedoheptulose 7-phosphate + D-Glyceraldehyde 3-phosphate <=> D-Erythrose 4-phosphate + D-Fructose 6-phosphate (R08575, EC 2.2.1.2). Catalysed by transaldolase: tal (YpAngola_A0803).
(3) Sedoheptulose 7-phosphate + D-Glyceraldehyde 3-phosphate <=> D-Ribose 5-phosphate + D-Xylulose 5-phosphate (R01641, EC 2.2.1.1). Catalysed by transketolase: YpAngola_A0910, YpAngola_A0911, tkt.
(4) D-Xylulose 5-phosphate <=> D-Ribulose 5-phosphate. D-Ribulose 5-phosphate <=> D-Xylulose 5-phosphate (R01529, EC 5.1.3.1). Catalysed by ribulose-phosphate 3-epimerase: rpe (YpAngola_A3723).
(5) D-Ribulose 5-phosphate <=> D-Ribose 5-phosphate. D-Ribose 5-phosphate <=> D-Ribulose 5-phosphate (R01056, EC 5.3.1.6). Catalysed by ribose 5-phosphate isomerase A: rpiA1 (YpAngola_A1518), rpiA2 (YpAngola_A3822); ribose 5-phosphate isomerase B: rpiB (YpAngola_A0952).

Coenzyme A biosynthesis, pantothenate => CoA (module M00120, complete in this genome)
(1) Pantothenate <=> D-4'-Phosphopantothenate. ATP + Pantothenate <=> ADP + D-4'-Phosphopantothenate (R03018, EC 2.7.1.33). Catalysed by type I pantothenate kinase: coaA (YpAngola_A3395).
(2) D-4'-Phosphopantothenate <=> (R)-4'-Phosphopantothenoyl-L-cysteine. CTP + D-4'-Phosphopantothenate + L-Cysteine <=> CMP + Diphosphate + (R)-4'-Phosphopantothenoyl-L-cysteine (R04231, EC 6.3.2.5). Catalysed by phosphopantothenoylcysteine decarboxylase / phosphopantothenate---cysteine ligase: coaBC (YpAngola_A0054).
(3) (R)-4'-Phosphopantothenoyl-L-cysteine <=> Pantetheine 4'-phosphate. (R)-4'-Phosphopantothenoyl-L-cysteine <=> Pantetheine 4'-phosphate + CO2 (R03269, EC 4.1.1.36). Catalysed by phosphopantothenoylcysteine decarboxylase / phosphopantothenate---cysteine ligase: coaBC.
(4) Pantetheine 4'-phosphate <=> Dephospho-CoA. ATP + Pantetheine 4'-phosphate <=> Diphosphate + Dephospho-CoA (R03035, EC 2.7.7.3). Catalysed by pantetheine-phosphate adenylyltransferase: coaD (YpAngola_A0059).
(5) Dephospho-CoA <=> CoA. ATP + Dephospho-CoA <=> ADP + CoA (R00130, EC 2.7.1.24). Catalysed by dephospho-CoA kinase: coaE (YpAngola_A1045).

Biotin biosynthesis, pimeloyl-ACP/CoA => biotin (module M00123, complete in this genome)
(1) Pimeloyl-[acyl-carrier protein] <=> 8-Amino-7-oxononanoate. Pimeloyl-[acyl-carrier protein] + L-Alanine <=> 8-Amino-7-oxononanoate + Acyl-carrier protein + CO2 (R10124, EC 2.3.1.47). Catalysed by 8-amino-7-oxononanoate synthase: bioF (YpAngola_A1426).
(2) New starting compound: Pimeloyl-CoA <=> 8-Amino-7-oxononanoate. Pimeloyl-CoA + L-Alanine <=> 8-Amino-7-oxononanoate + CoA + CO2 (R03210, EC 2.3.1.47). Catalysed by 8-amino-7-oxononanoate synthase: bioF.
(3) 8-Amino-7-oxononanoate <=> 7,8-Diaminononanoate. S-Adenosyl-L-methionine + 8-Amino-7-oxononanoate <=> S-Adenosyl-4-methylthio-2-oxobutanoate + 7,8-Diaminononanoate (R03231, EC 2.6.1.62). Catalysed by adenosylmethionine---8-amino-7-oxononanoate aminotransferase: bioA (YpAngola_A1424).
(4) 7,8-Diaminononanoate <=> Dethiobiotin. ATP + 7,8-Diaminononanoate + CO2 <=> ADP + Orthophosphate + Dethiobiotin (R03182, EC 6.3.3.3). Catalysed by dethiobiotin synthetase: bioD2 (YpAngola_A1428).
(5) Dethiobiotin <=> Biotin. Dethiobiotin + Sulfur donor + 2 S-Adenosyl-L-methionine + 2 e- + 2 H+ <=> Biotin + 2 L-Methionine + 2 5'-Deoxyadenosine (R01078, EC 2.8.1.6). Catalysed by biotin synthase: bioB (YpAngola_A1425).

Arginine succinyltransferase pathway, arginine => glutamate (module M00879, complete in this genome)
(1) L-Arginine <=> N2-Succinyl-L-arginine. Succinyl-CoA + L-Arginine <=> CoA + N2-Succinyl-L-arginine (R00832, EC 2.3.1.109). Catalysed by arginine N-succinyltransferase: astA (YpAngola_A2519).
(2) N2-Succinyl-L-arginine <=> N2-Succinyl-L-ornithine. N2-Succinyl-L-arginine + 2 H2O <=> N2-Succinyl-L-ornithine + CO2 + 2 Ammonia (R04189, EC 3.5.3.23). Catalysed by succinylarginine dihydrolase: astB (YpAngola_A2517).
(3) N2-Succinyl-L-ornithine <=> N-Succinyl-L-glutamate 5-semialdehyde. N2-Succinyl-L-ornithine + 2-Oxoglutarate <=> N-Succinyl-L-glutamate 5-semialdehyde + L-Glutamate (R04217, EC 2.6.1.81). Catalysed by succinylornithine aminotransferase: argM (YpAngola_A2520).
(4) N-Succinyl-L-glutamate 5-semialdehyde <=> N-Succinyl-L-glutamate. N-Succinyl-L-glutamate 5-semialdehyde + NAD+ + H2O <=> N-Succinyl-L-glutamate + NADH + H+ (R05049, EC 1.2.1.71). Catalysed by succinylglutamic semialdehyde dehydrogenase: astD (YpAngola_A2518).
(5) N-Succinyl-L-glutamate <=> L-Glutamate. N-Succinyl-L-glutamate + H2O <=> L-Glutamate + Succinate (R00411, EC 3.5.1.96). Catalysed by succinylglutamate desuccinylase: astE (YpAngola_A2516).

Molybdenum cofactor biosynthesis, GTP => molybdenum cofactor (module M00880, complete in this genome)
(1) GTP <=> (8S)-3',8-Cyclo-7,8-dihydroguanosine 5'-triphosphate. GTP + S-Adenosyl-L-methionine + Reduced acceptor <=> (8S)-3',8-Cyclo-7,8-dihydroguanosine 5'-triphosphate + 5'-Deoxyadenosine + L-Methionine + Acceptor (R09394, EC 4.1.99.22). Catalysed by GTP 3',8-cyclase: moaA (YpAngola_A1434).
(2) (8S)-3',8-Cyclo-7,8-dihydroguanosine 5'-triphosphate <=> Precursor Z. (8S)-3',8-Cyclo-7,8-dihydroguanosine 5'-triphosphate + H2O <=> Precursor Z + Diphosphate (R11372, EC 4.6.1.17). Catalysed by cyclic pyranopterin monophosphate synthase: moaC (YpAngola_A1435).
(3) Precursor Z <=> Molybdopterin. Precursor Z + 2 Thiocarboxy-[sulfur-carrier protein] <=> Molybdopterin + 2 Sulfur-carrier protein (R09395, EC 2.8.1.12). Catalysed by molybdopterin synthase catalytic subunit: moaE (YpAngola_A1437).
(4) Molybdopterin <=> Adenylated molybdopterin. ATP + Molybdopterin <=> Diphosphate + Adenylated molybdopterin (R09726, EC 2.7.7.75). Catalysed by molybdopterin adenylyltransferase: YpAngola_A0801.
(5) Adenylated molybdopterin <=> Molybdoenzyme molybdenum cofactor. Adenylated molybdopterin + Molybdate <=> Molybdoenzyme molybdenum cofactor + AMP + H2O (R09735, EC 2.10.1.1). Catalysed by molybdopterin molybdotransferase: moeA (YpAngola_A3002).

Adenine ribonucleotide biosynthesis, IMP => ADP,ATP (module M00049, complete in this genome)
(1) IMP <=> N6-(1,2-Dicarboxyethyl)-AMP. GTP + IMP + L-Aspartate <=> GDP + Orthophosphate + N6-(1,2-Dicarboxyethyl)-AMP (R01135, EC 6.3.4.4). Catalysed by adenylosuccinate synthase: purA (YpAngola_A0694).
(2) N6-(1,2-Dicarboxyethyl)-AMP <=> AMP. N6-(1,2-Dicarboxyethyl)-AMP <=> Fumarate + AMP (R01083, EC 4.3.2.2). Catalysed by adenylosuccinate lyase: purB.
(3) AMP <=> ADP. ATP + AMP <=> 2 ADP (R00127, EC 2.7.4.3). Catalysed by adenylate kinase: adk (YpAngola_A2894).
(4) ADP <=> ATP. ATP + NDP <=> ADP + Nucleoside triphosphate (R00331, EC 2.7.4.6). Catalysed by nucleoside-diphosphate kinase: ndk.

CMP-KDO biosynthesis, ribulose-5P => CMP-KDO (module M00063, complete in this genome)
(1) D-Ribulose 5-phosphate <=> D-Arabinose 5-phosphate. D-Arabinose 5-phosphate <=> D-Ribulose 5-phosphate (R01530, EC 5.3.1.13). Catalysed by arabinose-5-phosphate isomerase: kdsD (YpAngola_A1148).
(2) D-Arabinose 5-phosphate <=> 3-Deoxy-D-manno-octulosonate 8-phosphate. 3-Deoxy-D-manno-octulosonate 8-phosphate + Orthophosphate <=> Phosphoenolpyruvate + D-Arabinose 5-phosphate + H2O (R03254, EC 2.5.1.55). Catalysed by 2-dehydro-3-deoxyphosphooctonate aldolase (KDO 8-P synthase): kdsA (YpAngola_A2456).
(3) 3-Deoxy-D-manno-octulosonate 8-phosphate <=> 3-Deoxy-D-manno-octulosonate. 3-Deoxy-D-manno-octulosonate 8-phosphate + H2O <=> 3-Deoxy-D-manno-octulosonate + Orthophosphate (R03350, EC 3.1.3.45). Catalysed by 3-deoxy-D-manno-octulosonate 8-phosphate phosphatase (KDO 8-P phosphatase): kdsC (YpAngola_A1149).
(4) 3-Deoxy-D-manno-octulosonate <=> CMP-3-deoxy-D-manno-octulosonate. CTP + 3-Deoxy-D-manno-octulosonate <=> Diphosphate + CMP-3-deoxy-D-manno-octulosonate (R03351, EC 2.7.7.38). Catalysed by 3-deoxy-manno-octulosonate cytidylyltransferase (CMP-KDO synthetase): kdsB (YpAngola_A1965).

Glycine cleavage system (module M00621, complete in this genome)
(1) Glycine + Lipoylprotein <=> [Protein]-S8-aminomethyldihydrolipoyllysine + CO2 (R03425, EC 1.4.4.2). Catalysed by glycine cleavage system P protein (glycine dehydrogenase): gcvP (YpAngola_A3832).
(2) [Protein]-S8-aminomethyldihydrolipoyllysine + Tetrahydrofolate <=> Dihydrolipoylprotein + 5,10-Methylenetetrahydrofolate + Ammonia (R04125, EC 2.1.2.10). Catalysed by glycine cleavage system T protein (aminomethyltransferase): gcvT (YpAngola_A3830).
(3) Dihydrolipoylprotein <=> Lipoylprotein. Dihydrolipoylprotein + NAD+ <=> Lipoylprotein + NADH + H+ (R03815, EC 1.8.1.4). Catalysed by dihydrolipoyl dehydrogenase: lpdA, YpAngola_A3889.
(4) From the substrate of step 2: Glycine + Tetrahydrofolate <=> Ammonia + 5,10-Methylenetetrahydrofolate. Glycine + Tetrahydrofolate + NAD+ <=> 5,10-Methylenetetrahydrofolate + Ammonia + CO2 + NADH + H+ (R01221, EC 1.4.1.27). Catalysed by glycine cleavage system P protein (glycine dehydrogenase): gcvP; dihydrolipoyl dehydrogenase: lpdA, YpAngola_A3889; glycine cleavage system T protein (aminomethyltransferase): gcvT; glycine cleavage system H protein: gcvH (YpAngola_A3831).

Leucine biosynthesis, 2-oxoisovalerate => 2-oxoisocaproate (module M00432, complete in this genome)
(1) 3-Methyl-2-oxobutanoic acid + Acetyl-CoA <=> alpha-Isopropylmalate. alpha-Isopropylmalate + CoA <=> Acetyl-CoA + 3-Methyl-2-oxobutanoic acid + H2O (R01213, EC 2.3.3.13). Catalysed by 2-isopropylmalate synthase: leuA (YpAngola_A2936).
(2) alpha-Isopropylmalate => (2R,3S)-3-Isopropylmalate. alpha-Isopropylmalate <=> 2-Isopropylmaleate + H2O (R03968, EC 4.2.1.33). Catalysed by 3-isopropylmalate/(R)-2-methylmalate dehydratase large subunit: leuC (YpAngola_A2938); 3-isopropylmalate/(R)-2-methylmalate dehydratase small subunit: leuD (YpAngola_A2939). Then: (2R,3S)-3-Isopropylmalate <=> 2-Isopropylmaleate + H2O (R04001, EC 4.2.1.33). Catalysed by 3-isopropylmalate/(R)-2-methylmalate dehydratase large subunit: leuC; 3-isopropylmalate/(R)-2-methylmalate dehydratase small subunit: leuD.
(3) (2R,3S)-3-Isopropylmalate <=> 4-Methyl-2-oxopentanoate. (2R,3S)-3-Isopropylmalate + NAD+ <=> (2S)-2-Isopropyl-3-oxosuccinate + NADH + H+ (R04426, EC 1.1.1.85). Catalysed by 3-isopropylmalate dehydrogenase: leuB (YpAngola_A2937). Then: 4-Methyl-2-oxopentanoate + CO2 <=> (2S)-2-Isopropyl-3-oxosuccinate (R01652). Non-enzymatic.

Fatty acid biosynthesis, initiation (module M00082, complete in this genome)
(1) Acetyl-CoA <=> Malonyl-CoA. ATP + Acetyl-CoA + HCO3- <=> ADP + Orthophosphate + Malonyl-CoA (R00742, EC 6.4.1.2). Catalysed by acetyl-CoA carboxylase, biotin carboxylase subunit: accC (YpAngola_A1205); acetyl-CoA carboxylase carboxyl transferase subunit alpha: accA (YpAngola_A3419); acetyl-CoA carboxylase carboxyl transferase subunit beta: accD (YpAngola_A0359); acetyl-CoA carboxylase biotin carboxyl carrier protein: accB (YpAngola_A1204).
(2) Malonyl-CoA <=> Malonyl-[acyl-carrier protein]. Malonyl-CoA + Acyl-carrier protein <=> CoA + Malonyl-[acyl-carrier protein] (R01626, EC 2.3.1.39). Catalysed by [acyl-carrier-protein] S-malonyltransferase: YpAngola_A2977, fabD (YpAngola_A3500).
(3) From the substrate of step 1: Acetyl-CoA <=> Acetyl-[acyl-carrier protein]. Reaction R01624. No gene is listed for this step.
(4) Acetyl-[acyl-carrier protein] + Malonyl-[acyl-carrier protein] <=> Acetoacetyl-[acp]. Reaction R04355 (fabB, YpAngola_A2967, fabF), as in step 1 of module M00083.
Alternative to steps 3-4: Acetyl-CoA + Malonyl-[acyl-carrier protein] <=> Acetoacetyl-[acp]. Acetyl-CoA + Malonyl-[acyl-carrier protein] <=> Acetoacetyl-[acp] + CoA + CO2 (R10707, EC 2.3.1.180). Catalysed by 3-oxoacyl-[acyl-carrier-protein] synthase III: fabH (YpAngola_A3501).

Lipoic acid biosynthesis, plants and bacteria, octanoyl-ACP => dihydrolipoyl-E2/H (module M00881, complete in this genome)
(1) Octanoyl-[acp] <=> [Lipoyl-carrier protein E2]-N6-octanoyl-L-lysine. Octanoyl-[acp] + Lipoyl-carrier protein E2 <=> [Lipoyl-carrier protein E2]-N6-octanoyl-L-lysine + Acyl-carrier protein (R12427, EC 2.3.1.181). Catalysed by lipoyl(octanoyl) transferase: lipB (YpAngola_A1854).
(2) [Lipoyl-carrier protein E2]-N6-octanoyl-L-lysine <=> Enzyme N6-(dihydrolipoyl)lysine. [Lipoyl-carrier protein E2]-N6-octanoyl-L-lysine + [Fe-S] cluster scaffold protein carrying a [4Fe-4S]2+ cluster + 2 S-Adenosyl-L-methionine + 2 Reduced [2Fe-2S] ferredoxin + 8 H+ <=> Enzyme N6-(dihydrolipoyl)lysine + [Fe-S] cluster scaffold protein + 2 Hydrogen sulfide + 4 Fe2+ + 2 L-Methionine + 2 5'-Deoxyadenosine + 2 Oxidized [2Fe-2S] ferredoxin (R12423, EC 2.8.1.8). Catalysed by lipoyl synthase: lipA (YpAngola_A1855).
(3) From the substrate of step 1: Octanoyl-[acp] <=> [Glycine cleavage system H]-N6-octanoyl-L-lysine. Octanoyl-[acp] + Glycine cleavage system H <=> [Glycine cleavage system H]-N6-octanoyl-L-lysine + Acyl-carrier protein (R12428, EC 2.3.1.181). Catalysed by lipoyl(octanoyl) transferase: lipB.
(4) [Glycine cleavage system H]-N6-octanoyl-L-lysine <=> Dihydrolipoylprotein. [Glycine cleavage system H]-N6-octanoyl-L-lysine + [Fe-S] cluster scaffold protein carrying a [4Fe-4S]2+ cluster + 2 S-Adenosyl-L-methionine + 2 Reduced [2Fe-2S] ferredoxin + 8 H+ <=> Dihydrolipoylprotein + [Fe-S] cluster scaffold protein + 2 Hydrogen sulfide + 4 Fe2+ + 2 L-Methionine + 2 5'-Deoxyadenosine + 2 Oxidized [2Fe-2S] ferredoxin (R12424, EC 2.8.1.8). Catalysed by lipoyl synthase: lipA.

dTDP-D-Fuc4NAc biosynthesis, Glc-1P => dTDP-D-Fuc4NAc (module M01025, complete in this genome)
(1) D-Glucose 1-phosphate <=> dTDP-glucose. dTTP + D-Glucose 1-phosphate <=> Diphosphate + dTDP-glucose (R02328, EC 2.7.7.24). Catalysed by glucose-1-phosphate thymidylyltransferase: rfbA (YpAngola_A0517).
(2) dTDP-glucose <=> dTDP-4-oxo-6-deoxy-D-glucose. dTDP-glucose <=> dTDP-4-oxo-6-deoxy-D-glucose + H2O (R06513, EC 4.2.1.46). Catalysed by dTDP-glucose 4,6-dehydratase: rfbB (YpAngola_A0516).
(3) dTDP-4-oxo-6-deoxy-D-glucose <=> dTDP-4-amino-4,6-dideoxy-D-galactose. dTDP-4-amino-4,6-dideoxy-D-galactose + 2-Oxoglutarate <=> dTDP-4-oxo-6-deoxy-D-glucose + L-Glutamate (R04438, EC 2.6.1.59). Catalysed by dTDP-4-amino-4,6-dideoxygalactose transaminase: YpAngola_A0519.
(4) dTDP-4-amino-4,6-dideoxy-D-galactose <=> dTDP-4-acetamido-4,6-dideoxy-alpha-D-galactose. Acetyl-CoA + dTDP-4-amino-4,6-dideoxy-D-galactose <=> CoA + dTDP-4-acetamido-4,6-dideoxy-alpha-D-galactose (R10142, EC 2.3.1.210). Catalysed by dTDP-4-amino-4,6-dideoxy-D-galactose acyltransferase: wecD (YpAngola_A0518).

Serine biosynthesis, glycerate-3P => serine (module M00020, complete in this genome)
(1) 3-Phospho-D-glycerate <=> 3-Phosphonooxypyruvate. 3-Phospho-D-glycerate + NAD+ <=> 3-Phosphonooxypyruvate + NADH + H+ (R01513, EC 1.1.1.95). Catalysed by D-3-phosphoglycerate dehydrogenase / 2-oxoglutarate reductase: YpAngola_A1514, serA (YpAngola_A3823).
(2) 3-Phosphonooxypyruvate <=> O-Phospho-L-serine. O-Phospho-L-serine + 2-Oxoglutarate <=> 3-Phosphonooxypyruvate + L-Glutamate (R04173, EC 2.6.1.52). Catalysed by phosphoserine aminotransferase: serC.
(3) O-Phospho-L-serine <=> L-Serine. O-Phospho-L-serine + H2O <=> L-Serine + Orthophosphate (R00582, EC 3.1.3.3). Catalysed by phosphoserine phosphatase: serB (YpAngola_A0826).

Phenylalanine biosynthesis, chorismate => phenylpyruvate => phenylalanine (module M00024, complete in this genome)
(1) Chorismate <=> Prephenate (R01715, EC 5.4.99.5). Catalysed by chorismate mutase: YpAngola_A1584; chorismate mutase / prephenate dehydratase: pheA (YpAngola_A3482); chorismate mutase / prephenate dehydrogenase: tyrA (YpAngola_A3483).
(2) Prephenate <=> Phenylpyruvate. Prephenate <=> Phenylpyruvate + H2O + CO2 (R01373, EC 4.2.1.51, 4.2.1.91). Catalysed by cyclohexadienyl dehydratase: YpAngola_A0941; chorismate mutase / prephenate dehydratase: pheA.
(3) Phenylpyruvate <=> L-Phenylalanine. L-Phenylalanine + 2-Oxoglutarate <=> Phenylpyruvate + L-Glutamate (R00694, EC 2.6.1.1, 2.6.1.57, 2.6.1.9). Catalysed by aspartate aminotransferase: YpAngola_A1976; histidinol-phosphate aminotransferase: hisC (YpAngola_A3171); aromatic-amino-acid transaminase: tyrB.

Tyrosine biosynthesis, chorismate => HPP => tyrosine (module M00025, complete in this genome)
(1) Chorismate <=> Prephenate. Reaction R01715 (YpAngola_A1584, pheA, tyrA), as in step 1 of module M00024.
(2) Prephenate <=> 3-(4-Hydroxyphenyl)pyruvate. Prephenate + NAD+ <=> 3-(4-Hydroxyphenyl)pyruvate + CO2 + NADH + H+ (R01728, EC 1.3.1.12). Catalysed by chorismate mutase / prephenate dehydrogenase: tyrA.
(3) 3-(4-Hydroxyphenyl)pyruvate <=> L-Tyrosine. L-Tyrosine + 2-Oxoglutarate <=> 3-(4-Hydroxyphenyl)pyruvate + L-Glutamate (R00734, EC 2.6.1.1, 2.6.1.57, 2.6.1.9). Catalysed by aspartate aminotransferase: YpAngola_A1976; histidinol-phosphate aminotransferase: hisC; aromatic-amino-acid transaminase: tyrB.

Proline biosynthesis, glutamate => proline (module M00015, complete in this genome)
(1) L-Glutamate <=> L-Glutamyl 5-phosphate. ATP + L-Glutamate <=> ADP + L-Glutamyl 5-phosphate (R00239, EC 2.7.2.11). Catalysed by glutamate 5-kinase: proB (YpAngola_A3301).
(2) L-Glutamyl 5-phosphate <=> L-Glutamate 5-semialdehyde. L-Glutamate 5-semialdehyde + Orthophosphate + NADP+ <=> L-Glutamyl 5-phosphate + NADPH + H+ (R03313, EC 1.2.1.41). Catalysed by glutamate-5-semialdehyde dehydrogenase: proA (YpAngola_A3300).
(3) L-Glutamate 5-semialdehyde <=> (S)-1-Pyrroline-5-carboxylate. L-Glutamate 5-semialdehyde <=> (S)-1-Pyrroline-5-carboxylate + H2O (R03314). Non-enzymatic.
(4) (S)-1-Pyrroline-5-carboxylate <=> L-Proline. L-Proline + NADP+ <=> (S)-1-Pyrroline-5-carboxylate + NADPH + H+ (R01251, EC 1.5.1.2). Catalysed by pyrroline-5-carboxylate reductase: proC (YpAngola_A0139).

UDP-Glc biosynthesis, Glc => UDP-Glc (module M00549, complete in this genome)
(1) alpha-D-Glucose <=> alpha-D-Glucose 6-phosphate. Reaction R01786 (glk), as in step 1 of module M00001.
(2) alpha-D-Glucose 6-phosphate <=> D-Glucose 1-phosphate. D-Glucose 1-phosphate <=> alpha-D-Glucose 6-phosphate (R00959, EC 5.4.2.2). Catalysed by phosphoglucomutase: pgm (YpAngola_A3574).
(3) D-Glucose 1-phosphate <=> UDP-glucose. UTP + D-Glucose 1-phosphate <=> Diphosphate + UDP-glucose (R00289, EC 2.7.7.9). Catalysed by UTP--glucose-1-phosphate uridylyltransferase: YpAngola_A3178, galU (YpAngola_A3179).

Phosphatidylethanolamine (PE) biosynthesis, PA => PS => PE (module M00093, complete in this genome)
(1) Phosphatidate <=> CDP-diacylglycerol. CTP + Phosphatidate <=> Diphosphate + CDP-diacylglycerol (R01799, EC 2.7.7.41). Catalysed by phosphatidate cytidylyltransferase: cdsA2 (YpAngola_A1288), cdsA1 (YpAngola_A3429).
(2) CDP-diacylglycerol <=> Phosphatidylserine. CDP-diacylglycerol + L-Serine <=> CMP + Phosphatidylserine (R01800, EC 2.7.8.8). Catalysed by CDP-diacylglycerol---serine O-phosphatidyltransferase: pssA (YpAngola_A3466).
(3) Phosphatidylserine <=> Phosphatidylethanolamine. Phosphatidylserine <=> Phosphatidylethanolamine + CO2 (R02055, EC 4.1.1.65). Catalysed by phosphatidylserine decarboxylase: psd (YpAngola_A0710).

Arginine biosynthesis, ornithine => arginine (module M00844, complete in this genome)
(1) Carbamoyl phosphate + L-Ornithine <=> L-Citrulline. Carbamoyl phosphate + L-Ornithine <=> Orthophosphate + L-Citrulline (R01398, EC 2.1.3.3). Catalysed by ornithine carbamoyltransferase: argF (YpAngola_A4042).
(2) L-Citrulline + L-Aspartate <=> N-(L-Arginino)succinate. ATP + L-Citrulline + L-Aspartate <=> AMP + Diphosphate + N-(L-Arginino)succinate (R01954, EC 6.3.4.5). Catalysed by argininosuccinate synthase: argG (YpAngola_A1695).
(3) N-(L-Arginino)succinate <=> L-Arginine + Fumarate. N-(L-Arginino)succinate <=> Fumarate + L-Arginine (R01086, EC 4.3.2.1). Catalysed by argininosuccinate lyase: argH (YpAngola_A3896).

GDP-Man biosynthesis, Fru-6P => GDP-Man (module M01000, complete in this genome)
(1) D-Fructose 6-phosphate <=> D-Mannose 6-phosphate. D-Mannose 6-phosphate <=> D-Fructose 6-phosphate (R00772, EC 5.3.1.8). Catalysed by mannose-6-phosphate isomerase: manA (YpAngola_A2269).
(2) D-Mannose 6-phosphate <=> D-Mannose 1-phosphate (R01818, EC 5.4.2.8). Catalysed by phosphomannomutase: manB1 (YpAngola_A1256), manB2 (YpAngola_A1738).
(3) D-Mannose 1-phosphate <=> GDP-mannose. GTP + D-Mannose 1-phosphate <=> Diphosphate + GDP-mannose (R00885, EC 2.7.7.13). Catalysed by mannose-1-phosphate guanylyltransferase: manC (YpAngola_A1254).
